One subsystem of P_copri_DSM18205 (cumbof/muODE), a genome-scale metabolic model of an organism or community that the file does not name: 6 reactions and 2 genes.

1. alanine racemase, EC 5.1.1.10, 5.1.1.1
   L-Alanine <-> D-Alanine  (cytosol)
   Genes: NZ_GG662006_1_159 or NZ_GG662013_1_95

2. glutamine racemase, EC 5.1.1.10, 5.1.1.1
   L-Glutamine <-> D-Glutamine  (cytosol)
   Genes: NZ_GG662006_1_159 or NZ_GG662013_1_95

3. serine racemase, EC 5.1.1.10, 5.1.1.1
   L-Serine <-> D-Serine  (cytosol)
   Genes: NZ_GG662006_1_159 or NZ_GG662013_1_95

4. ornithine racemase, EC 5.1.1.10, 5.1.1.1
   Ornithine <-> D-Ornithine  (cytosol)
   Genes: NZ_GG662006_1_159 or NZ_GG662013_1_95

5. 2-Amino-3-mercaptopropionic acid racemase, EC 5.1.1.10, 5.1.1.1
   L-Cysteine <-> D-Cysteine  (cytosol)
   Genes: NZ_GG662006_1_159 or NZ_GG662013_1_95

6. amino-acid racemase, EC 5.1.1.10, 5.1.1.1
   L-Amino acid <-> D-Amino acid  (cytosol)
   Genes: NZ_GG662006_1_159 or NZ_GG662013_1_95

Genes: NZ_GG662006_1_159, NZ_GG662013_1_95

Subsystem: L-alanine degradation I